SRR9205683.asm1 (Gibbons-Lab/2021_microbiome_course_data): Transport, Outer Membrane Porin
Organism: an organism or community that the file does not name
88 reactions and 7 genes.
The model file names no subsystems; reactions are grouped by the subsystem or pathway that their identifiers have in BiGG, VMH, KEGG or MetaCyc, so a group may be only a fragment of its pathway.

1. 23cAMP transport via diffusion (extracellular to periplasm) (23CAMPtex)
   2',3'-Cyclic AMP [extracellular space] <-> 2',3'-Cyclic AMP [periplasm]

2. 23cCMP transport via diffusion (extracellular to periplasm) (23CCMPtex)
   2',3'-Cyclic CMP [extracellular space] <-> 2',3'-Cyclic CMP [periplasm]

3. 23cGMP transport via diffusion (extracellular to periplasm) (23CGMPtex)
   2',3'-Cyclic GMP [extracellular space] <-> 2',3'-Cyclic GMP [periplasm]

4. 23cUMP transport via diffusion (extracellular to periplasm) (23CUMPtex)
   2',3'-Cyclic UMP [extracellular space] <-> 2',3'-Cyclic UMP [periplasm]

5. LalaDgluMdap (tripeptide) transport via diffusion (extracellular to periplasm) (3PEPTtex)
   L-alanine-D-glutamate-meso-2,6-diaminoheptanedioate [extracellular space] <-> L-alanine-D-glutamate-meso-2,6-diaminoheptanedioate [periplasm]

6. 4-aminobutyrate transport via diffusion (extracellular to periplasm) (ABUTtex)
   4-Aminobutanoate [extracellular space] <-> 4-Aminobutanoate [periplasm]

7. N-Acetyl-D-glucosamine transport via diffusion (extracellular to periplasm) (ACGAtex)
   N-Acetyl-D-glucosamine [extracellular space] <-> N-Acetyl-D-glucosamine [periplasm]

8. AEP transport via diffusion extracellular to periplasm (AEPtex)
   2-Aminoethylphosphonate [extracellular space] <-> 2-Aminoethylphosphonate [periplasm]

9. D-alanyl-D-alanine (DalaDala) transport via diffusion (extracellular to periplasm) (ALAALAtex)
   D-Alanyl-D-alanine [extracellular space] <-> D-Alanyl-D-alanine [periplasm]

10. L-alanine transport via diffusion (extracellular to periplasm) (ALAtex)
   L-Alanine [extracellular space] <-> L-Alanine [periplasm]

11. L-arabinose transport via diffusion (extracellular to periplasm) (ARBtex)
   L-Arabinose [extracellular space] <-> L-Arabinose [periplasm]

12. L-arginine transport via diffusion (extracellular to periplasm) (ARGtex)
   L-Arginine [extracellular space] <-> L-Arginine [periplasm]

13. L-asparagine transport via diffusion (extracellular to periplasm) (ASNtex)
   L-Asparagine [extracellular space] <-> L-Asparagine [periplasm]

14. Butyrate transport via diffusion (extracellular to periplasm) (BUTtex)
   Butyrate (n-C4:0) [extracellular space] <-> Butyrate (n-C4:0) [periplasm]

15. Cadmium (Cd+2) transport via diffusion (extracellular to periplasm) (CD2tex)
   Cadmium [extracellular space] <-> Cadmium [periplasm]

16. Choline transport via diffusion (extracellular to periplasm) (CHLtex)
   Choline [extracellular space] <-> Choline [periplasm]

17. Cellobiose transport transport via diffusion extracellular to periplasm (CLBtex)
   Cellobiose [extracellular space] <-> Cellobiose [periplasm]

18. Chloramphenicol transport via diffusion (extracellular to periplasm) (CMtex)
   Chloramphenicol [extracellular space] <-> Chloramphenicol [periplasm]

19. CO2 transport via diffusion (extracellular to periplasm) (CO2tex)
   CO2 [extracellular space] <-> CO2 [periplasm]
   Genes: none (spontaneous)

20. L-carnitine transport via diffusion (extracellular to periplasm) (CRNtex)
   L-Carnitine [extracellular space] <-> L-Carnitine [periplasm]

21. D-arabinose transport via diffusion (extracellular to periplasm) (DARBtex)
   D Arabinose [extracellular space] <-> D Arabinose [periplasm]

22. Decanoate transport via diffusion (extracellular to periplasm) (DCAtex)
   Decanoate (n-C10:0) [extracellular space] <-> Decanoate (n-C10:0) [periplasm]

23. Deoxyguanosine transport via diffusion (extracellular to periplasm) (DGSNtex)
   Deoxyguanosine [extracellular space] <-> Deoxyguanosine [periplasm]

24. Deoxyinosine transport via diffusion (extracellular to periplasm) (DINStex)
   Deoxyinosine [extracellular space] <-> Deoxyinosine [periplasm]

25. Doxorubicin transport via diffusion (extracellular to periplasm) (DOXRBCNtex)
   Doxorubicin [extracellular space] <-> Doxorubicin [periplasm]

26. Deoxyribose transport via diffusion extracellular to periplasm (DRIBtex)
   Deoxyribose [extracellular space] <-> Deoxyribose [periplasm]

27. D-lactate transport via diffusion (extracellular to periplasm) (D_LACtex)
   D-Lactate [extracellular space] <-> D-Lactate [periplasm]

28. Iron (II) transport via diffusion (extracellular to periplasm) (FE2tex)
   Fe2+ [extracellular space] <-> Fe2+ [periplasm]
   Genes: k141_20_134

29. D-fructose transport via diffusion (extracellular to periplasm) (FRUtex)
   D-Fructose [extracellular space] <-> D-Fructose [periplasm]

30. L-fucose transport via diffusion (extracellular to periplasm) (FUCtex)
   L-Fucose [extracellular space] <-> L-Fucose [periplasm]

31. Fusidic acid transport via diffusion (extracellular to periplasm) (FUSAtex)
   Fusidic acid [extracellular space] <-> Fusidic acid [periplasm]

32. D-glucose 1-phosphate transport via diffusion (G1Ptex)
   D-Glucose 1-phosphate [extracellular space] <-> D-Glucose 1-phosphate [periplasm]

33. Glycero-3-phosphoethanolamine transport via diffusion (extracellular to periplasm) (G3PEtex)
   Sn-Glycero-3-phosphoethanolamine [extracellular space] <-> Sn-Glycero-3-phosphoethanolamine [periplasm]

34. Beta D-galactose transport via diffusion (extracellular to periplasm) (GALBDtex)
   Beta D-Galactose [extracellular space] <-> Beta D-Galactose [periplasm]

35. D-galactarte transport via diffusion (extracellular to periplasm) (GALCTtex)
   D-Galactarate [extracellular space] <-> D-Galactarate [periplasm]

36. Galactitol transport via diffusion (extracellular to periplasm) (GALTtex)
   Galactitol [extracellular space] <-> Galactitol [periplasm]

37. D-glucuronat transport via diffusion (extracellular to periplasm) (GLCURtex)
   D-Glucuronate [extracellular space] <-> D-Glucuronate [periplasm]

38. L-glutamine transport via diffusion (extracellular to periplasm) (GLNtex)
   L-Glutamine [extracellular space] <-> L-Glutamine [periplasm]

39. Glycine betaine transport via diffusion (extracellular to periplasm) (GLYBtex)
   Glycine betaine [extracellular space] <-> Glycine betaine [periplasm]

40. Glycerol-2-phosphate transport via diffusion (extracellular to periplasm) (GLYC2Ptex)
   Glycerol 2-phosphate [extracellular space] <-> Glycerol 2-phosphate [periplasm]

41. Glycolate transport via diffusion (extracellular to periplasm) (GLYCLTtex)
   Glycolate [extracellular space] <-> Glycolate [periplasm]

42. Glutathione transport via diffusion (extracellular to periplasm) (GTHRDtex)
   Reduced glutathione [extracellular space] <-> Reduced glutathione [periplasm]

43. Hydrogen peroxide transport via diffusion (external) (H2O2tex)
   Hydrogen peroxide [extracellular space] <-> Hydrogen peroxide [periplasm]
   Genes: none (spontaneous)

44. H2O transport via diffusion (extracellular to periplasm) (H2Otex)
   H2O [extracellular space] <-> H2O [periplasm]
   Genes: k141_23_125 (can also be spontaneous)

45. H2s transport via diffusion (extracellular to periplasm) (H2Stex)
   Hydrogen sulfide [extracellular space] <-> Hydrogen sulfide [periplasm]

46. Hydrogen transport via diffusion (extracellular to periplasm) (H2tex)
   Hydrogen [extracellular space] <-> Hydrogen [periplasm]
   Genes: k141_49_126 and k141_49_127 and k141_49_128

47. L-histidine transport via diffusion (extracellular to periplasm) (HIStex)
   L-Histidine [extracellular space] <-> L-Histidine [periplasm]

48. Hexanoate transport via diffusion (extracellular to periplasm) (HXAtex)
   Hexanoate (n-C6:0) [extracellular space] <-> Hexanoate (n-C6:0) [periplasm]

49. L-isoleucine transport via diffusion (extracellular to periplasm) (ILEtex)
   L-Isoleucine [extracellular space] <-> L-Isoleucine [periplasm]

50. Indole transport via diffusion (extracellular to periplasm) (INDOLEtex)
   Indole [extracellular space] <-> Indole [periplasm]

51. L-alanyl-L-glutamate transport via diffusion (extracellular to periplasm) (LALALGLUtex)
   L-alanine-L-glutamate [extracellular space] <-> L-alanine-L-glutamate [periplasm]

52. Lactose transport via diffusion (extracellular to periplasm) (LCTStex)
   Lactose [extracellular space] <-> Lactose [periplasm]

53. L-leucine transport via diffusion (extracellular to periplasm) (LEUtex)
   L-Leucine [extracellular space] <-> L-Leucine [periplasm]

54. L-Lyxose transport via diffusion (extracellular to periplasm) (LYXtex)
   L-Lyxose [extracellular space] <-> L-Lyxose [periplasm]

55. L-lactate transport via diffusion (extracellular to periplasm) (L_LACtex)
   L-Lactate [extracellular space] <-> L-Lactate [periplasm]

56. 2-O-alpha-mannosyl-D-glycerate transport via diffusion (extracellular to periplasm) (MANGLYCtex)
   2(alpha-D-Mannosyl)-D-glycerate [extracellular space] <-> 2(alpha-D-Mannosyl)-D-glycerate [periplasm]

57. D-mannose transport via diffusion (extracellular to periplasm) (MANtex)
   D-Mannose [extracellular space] <-> D-Mannose [periplasm]

58. Methanol transport via diffusion (extracellular to periplasm) (MEOHtex)
   Methanol [extracellular space] <-> Methanol [periplasm]
   Genes: none (spontaneous)

59. L-methionine transport via diffusion (extracellular to periplasm) (METtex)
   L-Methionine [extracellular space] <-> L-Methionine [periplasm]

60. Magnesium (Mg+2) transport via diffusion (extracellular to periplasm) (MG2tex)
   Magnesium [extracellular space] <-> Magnesium [periplasm]
   Genes: k141_29_193

61. Ammonia transport via diffusion (extracellular to periplasm) (NH4tex)
   Ammonium [extracellular space] <-> Ammonium [periplasm]
   Genes: none (spontaneous)

62. NMN transport via diffusion (extracellular to periplasm) (NMNtex)
   NMN [extracellular space] <-> NMN [periplasm]

63. Nitrite transport via diffusion (extracellular to periplasm) (NO2tex)
   Nitrite [extracellular space] <-> Nitrite [periplasm]

64. Oxygen transport via diffusion (extracellular to periplasm) (O2tex)
   O2 [extracellular space] <-> O2 [periplasm]
   Genes: none (spontaneous)

65. Octanoate transport via diffusion (extracellular to periplasm) (OCTAtex)
   Octanoate (n-C8:0) [extracellular space] <-> Octanoate (n-C8:0) [periplasm]

66. Ornithine transport via diffusion (extracellular to periplasm) (ORNtex)
   Ornithine [extracellular space] <-> Ornithine [periplasm]

67. Phenethylamine transport via diffusion (extracellular to periplasm) (PEAMNtex)
   Phenethylamine [extracellular space] <-> Phenethylamine [periplasm]

68. L-Prolinylglycine transport via diffusion (extracellular to periplasm) (PROGLYtex)
   L-Prolinylglycine [extracellular space] <-> L-Prolinylglycine [periplasm]

69. L-proline transport via diffusion (extracellular to periplasm) (PROtex)
   L-Proline [extracellular space] <-> L-Proline [periplasm]

70. Phospho-L-serine transport via diffusion (extracellular to periplasm) (PSERtex)
   O-Phospho-L-serine [extracellular space] <-> O-Phospho-L-serine [periplasm]

71. Ribose 5-phosphate transport via diffusion (extracellular to periplasm) (R5Ptex)
   Alpha-D-Ribose 5-phosphate [extracellular space] <-> Alpha-D-Ribose 5-phosphate [periplasm]

72. Raffinose transport transport via diffusion extracellular to periplasm (RAFFtex)
   Raffinose [extracellular space] <-> Raffinose [periplasm]

73. L-rhamnose transport via diffusion (extracellular to periplasm) (RMNtex)
   L-Rhamnose [extracellular space] <-> L-Rhamnose [periplasm]

74. Selenate transport via diffusion (extracellular to periplasm) (SELtex)
   Selenate [extracellular space] <-> Selenate [periplasm]

75. Selenite transport via diffusion (extracellular to periplasm) (SLNTtex)
   Selenite [extracellular space] <-> Selenite [periplasm]

76. Sulfite transport via diffusion (extracellular to periplasm) (SO3tex)
   Sulfite [extracellular space] <-> Sulfite [periplasm]

77. Sulfate transport via diffusion (extracellular to periplasm) (SO4tex)
   Sulfate [extracellular space] <-> Sulfate [periplasm]
   Genes: k141_73_107

78. Spermidine transport via diffusion (extracellular to periplasm) (SPMDtex)
   Spermidine [extracellular space] <-> Spermidine [periplasm]

79. Sucrose transport transport via diffusion (extracellular to periplasm) (SUCRtex)
   Sucrose [extracellular space] <-> Sucrose [periplasm]

80. Thymidine transport via diffusion (extracellular to periplasm) (THMDtex)
   Thymidine [extracellular space] <-> Thymidine [periplasm]

81. Phospho-L-threonine transport via diffusion (extracellular to periplasm) (THRPtex)
   L-Threonine O-3-phosphate [extracellular space] <-> L-Threonine O-3-phosphate [periplasm]

82. Trehalose transport via diffusion (extracellular to periplasm) (TREtex)
   Trehalose [extracellular space] <-> Trehalose [periplasm]

83. Thiosulfate transport via diffusion (extracellular to periplasm) (TSULtex)
   Thiosulfate [extracellular space] <-> Thiosulfate [periplasm]

84. Tetracycline transport via diffusion (extracellular to periplasm) (TTRCYCtex)
   Tetracycline [extracellular space] <-> Tetracycline [periplasm]

85. UMP transport via diffusion (extracellular to periplasm) (UMPtex)
   UMP [extracellular space] <-> UMP [periplasm]

86. L-valine transport via diffusion (extracellular to periplasm) (VALtex)
   L-Valine [extracellular space] <-> L-Valine [periplasm]

87. Xanthosine transport via diffusion (extracellular to periplasm) (XTSNtex)
   Xanthosine [extracellular space] <-> Xanthosine [periplasm]

88. D-xylose transport via diffusion (extracellular to periplasm) (XYLtex)
   D-Xylose [extracellular space] <-> D-Xylose [periplasm]

Genes: k141_20_134, k141_23_125, k141_49_126, k141_49_127, k141_49_128, k141_29_193, k141_73_107